A KEGG organism pathway
Organism: Truepera radiovictrix (Prokaryotes > Bacteria > Deinococcota > Truepera) (part 4 of 7)
Genes are placed on KEGG's reference pathway by orthology. The organism may not use every step.

## Reaction sequence 56 (genes listed for only part of it)
2) 2-Dehydro-3-deoxy-D-arabino-heptonate 7-phosphate <=> 3-Dehydroquinate. 2-Dehydro-3-deoxy-D-arabino-heptonate 7-phosphate <=> 3-Dehydroquinate + Orthophosphate (R03083, EC 4.2.3.4). Catalysed by 3-dehydroquinate synthase: Trad_1327, Trad_1873.
3) 3-Dehydroquinate <=> 3-Dehydroshikimate. 3-Dehydroquinate <=> 3-Dehydroshikimate + H2O (R03084, EC 4.2.1.10). Catalysed by 3-dehydroquinate dehydratase II: Trad_1326.
4) 3-Dehydroshikimate <=> Shikimate. Reaction R02413. No gene is listed for this step.
5) Shikimate <=> Shikimate 3-phosphate. ATP + Shikimate <=> ADP + Shikimate 3-phosphate (R02412, EC 2.7.1.71). Catalysed by shikimate kinase: Trad_1328.
6) Shikimate 3-phosphate <=> 5-O-(1-Carboxyvinyl)-3-phosphoshikimate. Phosphoenolpyruvate + Shikimate 3-phosphate <=> Orthophosphate + 5-O-(1-Carboxyvinyl)-3-phosphoshikimate (R03460, EC 2.5.1.19). Catalysed by 3-phosphoshikimate 1-carboxyvinyltransferase: Trad_0783.
7) 5-O-(1-Carboxyvinyl)-3-phosphoshikimate <=> Chorismate. 5-O-(1-Carboxyvinyl)-3-phosphoshikimate <=> Chorismate + Orthophosphate (R01714, EC 4.2.3.5). Catalysed by chorismate synthase: Trad_1329.

## Reaction sequence 57 (genes listed for only part of it)
1) Glycine <=> L-Serine. 5,10-Methylenetetrahydrofolate + Glycine + H2O <=> Tetrahydrofolate + L-Serine (R00945, EC 2.1.2.1). Catalysed by glycine hydroxymethyltransferase: Trad_0130.
2) L-Serine <=> Hydroxypyruvate. L-Serine + Glyoxylate <=> Hydroxypyruvate + Glycine (R00588, EC 2.6.1.45). Catalysed by alanine-glyoxylate transaminase / serine-glyoxylate transaminase / serine-pyruvate transaminase: Trad_1349.
3) Hydroxypyruvate <=> D-Glycerate. Reaction R01388. No gene is listed for this step.
4) D-Glycerate <=> 2-Phospho-D-glycerate. D-Glycerate + ATP <=> 2-Phospho-D-glycerate + ADP (R08572, EC 2.7.1.165). Catalysed by glycerate 2-kinase: Trad_2945.
5) 2-Phospho-D-glycerate <=> Phosphoenolpyruvate. Reaction R00658 (Trad_0003), as in step 9 of reaction sequence 6.
6) Phosphoenolpyruvate <=> Oxaloacetate. Reaction R00345 (Trad_2384), as in step 3 of reaction sequence 49.
7) Oxaloacetate <=> (S)-Malate. Reaction R00342 (Trad_2990), as in step 10 of reaction sequence 3.
8) (S)-Malate <=> L-Malyl-CoA. Reaction R01256. No gene is listed for this step.
9) L-Malyl-CoA <=> Glyoxylate. Reaction R00473. No gene is listed for this step.
10) Glyoxylate <=> Glycine. Reaction R00588 (Trad_1349), as in step 2 of reaction sequence 57.

## Reaction sequence 58
1) L-Glutamine <=> Carbamoyl phosphate. 2 ATP + L-Glutamine + HCO3- + H2O <=> 2 ADP + Orthophosphate + L-Glutamate + Carbamoyl phosphate (R00575, EC 6.3.5.5). Catalysed by carbamoyl-phosphate synthase large subunit: Trad_0103, Trad_0485, Trad_2432; carbamoyl-phosphate synthase small subunit: Trad_1265.
2) Carbamoyl phosphate <=> N-Carbamoyl-L-aspartate. Carbamoyl phosphate + L-Aspartate <=> Orthophosphate + N-Carbamoyl-L-aspartate (R01397, EC 2.1.3.2). Catalysed by aspartate carbamoyltransferase catalytic subunit: Trad_0641.
3) N-Carbamoyl-L-aspartate <=> (S)-Dihydroorotate. (S)-Dihydroorotate + H2O <=> N-Carbamoyl-L-aspartate (R01993, EC 3.5.2.3). Catalysed by dihydroorotase: Trad_0640.
4) (S)-Dihydroorotate <=> Orotate. (S)-Dihydroorotate + Quinone <=> Orotate + Hydroquinone (R01868, EC 1.3.5.2). Catalysed by dihydroorotate dehydrogenase: Trad_2703.
5) Orotate + 5-Phospho-alpha-D-ribose 1-diphosphate <=> Orotidine 5'-phosphate. Orotidine 5'-phosphate + Diphosphate <=> Orotate + 5-Phospho-alpha-D-ribose 1-diphosphate (R01870, EC 2.4.2.10). Catalysed by orotate phosphoribosyltransferase: Trad_1456.
6) Orotidine 5'-phosphate <=> UMP. Orotidine 5'-phosphate <=> UMP + CO2 (R00965, EC 4.1.1.23). Catalysed by orotidine-5'-phosphate decarboxylase: Trad_0814.

## Reaction sequence 59 (genes listed for only part of it)
1) Oxaloacetate + Propanoyl-CoA <=> 2-Methylcitrate. 2-Methylcitrate + CoA <=> Propanoyl-CoA + Oxaloacetate + H2O (R00931, EC 2.3.3.5). Catalysed by 2-methylcitrate synthase: Trad_0742.
2) 2-Methylcitrate <=> 2-Methyl-trans-aconitate. Reaction R11263. No gene is listed for this step.
3) 2-Methyl-trans-aconitate <=> (Z)-But-2-ene-1,2,3-tricarboxylate. Reaction R11264. No gene is listed for this step.
4) (Z)-But-2-ene-1,2,3-tricarboxylate <=> (2S,3R)-3-Hydroxybutane-1,2,3-tricarboxylate. (2S,3R)-3-Hydroxybutane-1,2,3-tricarboxylate <=> (Z)-But-2-ene-1,2,3-tricarboxylate + H2O (R04425, EC 4.2.1.99). Catalysed by aconitate hydratase A / 2-methylisocitrate dehydratase: Trad_0147.
5) (2S,3R)-3-Hydroxybutane-1,2,3-tricarboxylate <=> Succinate. (2S,3R)-3-Hydroxybutane-1,2,3-tricarboxylate <=> Pyruvate + Succinate (R00409, EC 4.1.3.30). Catalysed by isocitrate/methylisocitrate lyase: Trad_1541.
6) Succinate <=> Fumarate. Reaction R02164 (Trad_0357, Trad_0358, Trad_0355, Trad_0356), as in step 8 of reaction sequence 3.
7) Fumarate <=> (S)-Malate. Reaction R01082 (Trad_1860), as in step 9 of reaction sequence 3.
8) (S)-Malate <=> Oxaloacetate. Reaction R00342 (Trad_2990), as in step 10 of reaction sequence 3.

## Reaction sequence 60 (genes listed for only part of it)
1) L-Aspartate <=> 4-Phospho-L-aspartate. Reaction R00480 (Trad_0977), as in step 1 of reaction sequence 8.
2) 4-Phospho-L-aspartate <=> L-Aspartate 4-semialdehyde. Reaction R02291 (Trad_0289), as in step 2 of reaction sequence 8.
3) L-Aspartate 4-semialdehyde <=> (2S,4S)-4-Hydroxy-2,3,4,5-tetrahydrodipicolinate. L-Aspartate 4-semialdehyde + Pyruvate <=> (2S,4S)-4-Hydroxy-2,3,4,5-tetrahydrodipicolinate + H2O (R10147, EC 4.3.3.7). Catalysed by 4-hydroxy-tetrahydrodipicolinate synthase: Trad_1893.
4) (2S,4S)-4-Hydroxy-2,3,4,5-tetrahydrodipicolinate <=> 2,3,4,5-Tetrahydrodipicolinate. Reaction R04198 or R04199. No gene is listed for this step.
5) 2,3,4,5-Tetrahydrodipicolinate <=> N-Succinyl-2-L-amino-6-oxoheptanedioate. Reaction R04365. No gene is listed for this step.
6) N-Succinyl-2-L-amino-6-oxoheptanedioate <=> N-Succinyl-LL-2,6-diaminoheptanedioate. Reaction R04475. No gene is listed for this step.
7) N-Succinyl-LL-2,6-diaminoheptanedioate <=> LL-2,6-Diaminoheptanedioate. N-Succinyl-LL-2,6-diaminoheptanedioate + H2O <=> Succinate + LL-2,6-Diaminoheptanedioate (R02734, EC 3.5.1.18). Catalysed by succinyl-diaminopimelate desuccinylase: Trad_2585.
8) LL-2,6-Diaminoheptanedioate <=> meso-2,6-Diaminoheptanedioate. Reaction R02735. No gene is listed for this step.
9) meso-2,6-Diaminoheptanedioate <=> L-Lysine. meso-2,6-Diaminoheptanedioate <=> L-Lysine + CO2 (R00451, EC 4.1.1.20). Catalysed by diaminopimelate decarboxylase: Trad_0134.

## Reaction sequence 61 (genes listed for only part of it)
1) Xanthine <=> Urate. Reaction R02103 (Trad_1510, Trad_1511), as in step 7 of reaction sequence 17.
2) Urate <=> 5-Hydroxyisourate. Urate + Oxygen + H2O <=> 5-Hydroxyisourate + Hydrogen peroxide (R02106, EC 1.7.3.3). Catalysed by urate oxidase / 2-oxo-4-hydroxy-4-carboxy-5-ureidoimidazoline decarboxylase: Trad_1503.
3) 5-Hydroxyisourate <=> 5-Hydroxy-2-oxo-4-ureido-2,5-dihydro-1H-imidazole-5-carboxylate. 5-Hydroxyisourate + H2O <=> 5-Hydroxy-2-oxo-4-ureido-2,5-dihydro-1H-imidazole-5-carboxylate (R06601, EC 3.5.2.17). Catalysed by 5-hydroxyisourate hydrolase: Trad_1504.
4) 5-Hydroxy-2-oxo-4-ureido-2,5-dihydro-1H-imidazole-5-carboxylate <=> (S)-Allantoin. 5-Hydroxy-2-oxo-4-ureido-2,5-dihydro-1H-imidazole-5-carboxylate <=> (S)-Allantoin + CO2 (R06604, EC 4.1.1.97). Catalysed by 2-oxo-4-hydroxy-4-carboxy-5-ureidoimidazoline decarboxylase: Trad_1502; urate oxidase / 2-oxo-4-hydroxy-4-carboxy-5-ureidoimidazoline decarboxylase: Trad_1503.
5) (S)-Allantoin <=> Allantoate. (S)-Allantoin + H2O <=> Allantoate (R02425, EC 3.5.2.5). Catalysed by allantoinase: Trad_1505.
6) Allantoate <=> Urea. Reaction R02422. No gene is listed for this step.

## Reaction sequence 62 (genes listed for only part of it)
1) D-Glucose 1-phosphate <=> ADP-glucose. ATP + D-Glucose 1-phosphate <=> Diphosphate + ADP-glucose (R00948, EC 2.7.7.27). Catalysed by glucose-1-phosphate adenylyltransferase: Trad_2194, Trad_2732.
2) ADP-glucose <=> Amylose. Reaction R02421. No gene is listed for this step.
3) Amylose <=> Starch (R02110, EC 2.4.1.18). Catalysed by 1,4-alpha-glucan branching enzyme: Trad_2687.
4) Starch <=> Maltodextrin. Starch + n H2O <=> (n+1) Maltodextrin (R11261, EC 3.2.1.68). Catalysed by isoamylase: Trad_2060.
5) Maltodextrin <=> 1-alpha-D-[(1->4)-alpha-D-Glucosyl](n-1)-alpha-D-glucopyranoside (R01824, EC 5.4.99.15). Catalysed by (1->4)-alpha-D-glucan 1-alpha-D-glucosylmutase: Trad_2079.
6) 1-alpha-D-[(1->4)-alpha-D-Glucosyl](n-1)-alpha-D-glucopyranoside <=> alpha,alpha-Trehalose. 1-alpha-D-[(1->4)-alpha-D-Glucosyl](n-1)-alpha-D-glucopyranoside + H2O <=> alpha,alpha-Trehalose + Maltodextrin (R11256, EC 3.2.1.141). Catalysed by maltooligosyltrehalose trehalohydrolase: Trad_2078.

## Reaction sequence 63 (genes listed for only part of it)
1) UDP <=> dUDP. Reaction R02018 (Trad_0077, Trad_0107, Trad_0106), as in step 7 of reaction sequence 10.
2) dUDP <=> dUTP. Reaction R02331 (Trad_2972), as in step 8 of reaction sequence 10.
3) dUTP <=> dUMP. Reaction R02100. No gene is listed for this step.
4) dUMP <=> dTMP. 5,10-Methylenetetrahydrofolate + dUMP + NADPH + H+ <=> Tetrahydrofolate + dTMP + NADP+ (R06613, EC 2.1.1.148). Catalysed by thymidylate synthase (FAD): Trad_0036.
5) dTMP <=> dTDP. ATP + dTMP <=> ADP + dTDP (R02094, EC 2.7.4.9). Catalysed by dTMP kinase: Trad_0568.
6) dTDP <=> dTTP. ATP + dTDP <=> ADP + dTTP (R02093, EC 2.7.4.6). Catalysed by nucleoside-diphosphate kinase: Trad_2972.

## Reaction sequence 64 (genes listed for only part of it)
1) L-Glutamate <=> N-Acetyl-L-glutamate. Acetyl-CoA + L-Glutamate <=> CoA + N-Acetyl-L-glutamate (R00259, EC 2.3.1.1). Catalysed by amino-acid N-acetyltransferase: Trad_1757; glutamate N-acetyltransferase / amino-acid N-acetyltransferase: Trad_0062.
2) N-Acetyl-L-glutamate <=> N-Acetyl-L-glutamate 5-phosphate. ATP + N-Acetyl-L-glutamate <=> ADP + N-Acetyl-L-glutamate 5-phosphate (R02649, EC 2.7.2.8). Catalysed by acetylglutamate kinase: Trad_0453.
3) N-Acetyl-L-glutamate 5-phosphate <=> N-Acetyl-L-glutamate 5-semialdehyde. N-Acetyl-L-glutamate 5-semialdehyde + Orthophosphate + NADP+ <=> N-Acetyl-L-glutamate 5-phosphate + NADPH + H+ (R03443, EC 1.2.1.38). Catalysed by N-acetyl-gamma-glutamyl-phosphate reductase: Trad_0063.
4) N-Acetyl-L-glutamate 5-semialdehyde <=> N-Acetylornithine. Reaction R02283. No gene is listed for this step.
5) N-Acetylornithine <=> L-Ornithine. N-Acetylornithine + L-Glutamate <=> L-Ornithine + N-Acetyl-L-glutamate (R02282, EC 2.3.1.35). Catalysed by glutamate N-acetyltransferase / amino-acid N-acetyltransferase: Trad_0062.

## Reaction sequence 65 (genes listed for only part of it)
1) L-Glutamate <=> LysW-L-glutamate. Reaction R10929. No gene is listed for this step.
2) LysW-L-glutamate <=> LysW-L-glutamyl 5-phosphate. LysW-L-glutamate + ATP <=> LysW-L-glutamyl 5-phosphate + ADP (R10930, EC 2.7.2.19). Catalysed by [amino group carrier protein]-L-2-aminoadipate/L-glutamate 6-kinase: Trad_1399.
3) LysW-L-glutamyl 5-phosphate <=> LysW-L-glutamate 5-semialdehyde. LysW-L-glutamyl 5-phosphate + NADPH + H+ <=> LysW-L-glutamate 5-semialdehyde + NADP+ + Orthophosphate (R10931, EC 1.2.1.106). Catalysed by [amino group carrier protein]-6-phospho-L-2-aminoadipate/5-phospho-L-glutamate reductase: Trad_1395.
4) LysW-L-glutamate 5-semialdehyde <=> LysW-L-ornithine. LysW-L-glutamate 5-semialdehyde + L-Glutamate <=> LysW-L-ornithine + 2-Oxoglutarate (R10932, EC 2.6.1.-). Catalysed by [amino-group carrier protein]-gamma-(L-lysyl/L-ornithyl)-L-glutamate aminotransferase: Trad_1401.
5) LysW-L-ornithine <=> L-Ornithine. LysW-L-ornithine + H2O <=> L-Ornithine + alpha-Aminoadipate carrier protein LysW (R10933, EC 3.5.1.132). Catalysed by [amino group carrier protein]-lysine/ornithine hydrolase: Trad_1404.

## Reaction sequence 66
1) Chorismate <=> Prephenate (R01715, EC 5.4.99.5). Catalysed by chorismate mutase: Trad_1724; 3-deoxy-7-phosphoheptulonate synthase / chorismate mutase: Trad_1938.
2) Prephenate <=> Phenylpyruvate. Prephenate <=> Phenylpyruvate + H2O + CO2 (R01373, EC 4.2.1.51). Catalysed by prephenate dehydratase: Trad_0488.
3) Phenylpyruvate <=> L-Phenylalanine. L-Phenylalanine + 2-Oxoglutarate <=> Phenylpyruvate + L-Glutamate (R00694, EC 2.6.1.1, 2.6.1.9). Catalysed by aspartate aminotransferase: Trad_2971; histidinol-phosphate aminotransferase: Trad_0378, Trad_0439.

## Reaction sequence 67
1) Chorismate <=> Prephenate. Reaction R01715 (Trad_1724, Trad_1938), as in step 1 of reaction sequence 66.
2) Prephenate <=> 3-(4-Hydroxyphenyl)pyruvate. Prephenate + NAD+ <=> 3-(4-Hydroxyphenyl)pyruvate + CO2 + NADH + H+ (R01728, EC 1.3.1.12). Catalysed by prephenate dehydrogenase: Trad_2766.
3) 3-(4-Hydroxyphenyl)pyruvate <=> L-Tyrosine. L-Tyrosine + 2-Oxoglutarate <=> 3-(4-Hydroxyphenyl)pyruvate + L-Glutamate (R00734, EC 2.6.1.1, 2.6.1.9). Catalysed by aspartate aminotransferase: Trad_2971; histidinol-phosphate aminotransferase: Trad_0378, Trad_0439.

## Reaction sequence 68 (genes listed for only part of it)
1) L-Glutamate <=> 4-Aminobutanoate. Reaction R00261. No gene is listed for this step.
2) 4-Aminobutanoate <=> Succinate semialdehyde. 4-Aminobutanoate + 2-Oxoglutarate <=> Succinate semialdehyde + L-Glutamate (R01648, EC 2.6.1.19). Catalysed by 4-aminobutyrate aminotransferase / (S)-3-amino-2-methylpropionate transaminase / 5-aminovalerate transaminase: Trad_0121, Trad_1097.
3) Succinate semialdehyde <=> Succinate. Succinate semialdehyde + NAD+ + H2O <=> Succinate + NADH + H+ (R00713, EC 1.2.1.16). Catalysed by succinate-semialdehyde dehydrogenase / glutarate-semialdehyde dehydrogenase: Trad_0120, Trad_0137. Alternatively: Succinate semialdehyde + NADP+ + H2O <=> Succinate + NADPH + H+ (R00714, EC 1.2.1.16, 1.2.1.79). Catalysed by succinate-semialdehyde dehydrogenase / glutarate-semialdehyde dehydrogenase: Trad_0120, Trad_0137.

## Reaction sequence 69 (genes listed for only part of it)
1) Tetrahydrofolate <=> 5,10-Methylenetetrahydrofolate. Reaction R00945 (Trad_0130), as in step 1 of reaction sequence 57.
2) 5,10-Methylenetetrahydrofolate <=> 5,10-Methenyltetrahydrofolate. 5,10-Methylenetetrahydrofolate + NADP+ <=> 5,10-Methenyltetrahydrofolate + NADPH (R01220, EC 1.5.1.5). Catalysed by methylenetetrahydrofolate dehydrogenase (NADP+) / methenyltetrahydrofolate cyclohydrolase: Trad_1119.
3) 5,10-Methenyltetrahydrofolate <=> 10-Formyltetrahydrofolate. 5,10-Methenyltetrahydrofolate + H2O <=> 10-Formyltetrahydrofolate + H+ (R01655, EC 3.5.4.9). Catalysed by methylenetetrahydrofolate dehydrogenase (NADP+) / methenyltetrahydrofolate cyclohydrolase: Trad_1119.
4) 10-Formyltetrahydrofolate <=> Tetrahydrofolate. Reaction R00943. No gene is listed for this step.

## Reaction sequence 70 (genes listed for only part of it)
1) L-Histidine <=> Urocanate. L-Histidine <=> Urocanate + Ammonia (R01168, EC 4.3.1.3). Catalysed by histidine ammonia-lyase: Trad_0912.
2) Urocanate <=> 4-Imidazolone-5-propanoate. 4-Imidazolone-5-propanoate <=> Urocanate + H2O (R02914, EC 4.2.1.49). Catalysed by urocanate hydratase: Trad_0916.
3) 4-Imidazolone-5-propanoate <=> N-Formimino-L-glutamate. 4-Imidazolone-5-propanoate + H2O <=> N-Formimino-L-glutamate (R02288, EC 3.5.2.7). Catalysed by imidazolonepropionase: Trad_0914.
4) N-Formimino-L-glutamate <=> N-Formyl-L-glutamate. Reaction R02286. No gene is listed for this step.
5) N-Formyl-L-glutamate <=> L-Glutamate. Reaction R00525. No gene is listed for this step.

## Reaction sequence 71 (genes listed for only part of it)
1) 3,4-Dihydroxyphenylacetate <=> 2-Hydroxy-5-carboxymethylmuconate semialdehyde. Reaction R03303. No gene is listed for this step.
2) 2-Hydroxy-5-carboxymethylmuconate semialdehyde <=> 5-Carboxymethyl-2-hydroxymuconate. 2-Hydroxy-5-carboxymethylmuconate semialdehyde + NAD+ + H2O <=> 5-Carboxymethyl-2-hydroxymuconate + NADH + H+ (R04418, EC 1.2.1.60). Catalysed by 5-carboxymethyl-2-hydroxymuconic-semialdehyde dehydrogenase: Trad_1890.
3) 5-Carboxymethyl-2-hydroxymuconate <=> 5-Carboxy-2-oxohept-3-enedioate. Reaction R04379. No gene is listed for this step.
4) 5-Carboxy-2-oxohept-3-enedioate <=> 2-Hydroxyhepta-2,4-dienedioate. 5-Carboxy-2-oxohept-3-enedioate <=> 2-Hydroxyhepta-2,4-dienedioate + CO2 (R04380, EC 4.1.1.68). Catalysed by 5-oxopent-3-ene-1,2,5-tricarboxylate decarboxylase / 2-hydroxyhepta-2,4-diene-1,7-dioate isomerase: Trad_1892.
5) 2-Hydroxyhepta-2,4-dienedioate <=> 2-Oxohept-3-enedioate. 2-Oxohept-3-enedioate <=> 2-Hydroxyhepta-2,4-dienedioate (R04134, EC 5.3.3.-). Catalysed by 5-oxopent-3-ene-1,2,5-tricarboxylate decarboxylase / 2-hydroxyhepta-2,4-diene-1,7-dioate isomerase: Trad_1892.

## Reaction sequence 72 (genes listed for only part of it)
1) Pyruvate <=> (R)-2-Methylmalate. Reaction R07399. No gene is listed for this step.
2) (R)-2-Methylmalate <=> 2-Methylmaleate. (R)-2-Methylmalate <=> 2-Methylmaleate + H2O (R03896, EC 4.2.1.35). Catalysed by 3-isopropylmalate/(R)-2-methylmalate dehydratase large subunit: Trad_2205; 3-isopropylmalate/(R)-2-methylmalate dehydratase small subunit: Trad_2206.
3) 2-Methylmaleate <=> D-erythro-3-Methylmalate. 2-Methylmaleate + H2O <=> D-erythro-3-Methylmalate (R03898, EC 4.2.1.35). Catalysed by 3-isopropylmalate/(R)-2-methylmalate dehydratase large subunit: Trad_2205; 3-isopropylmalate/(R)-2-methylmalate dehydratase small subunit: Trad_2206.
4) D-erythro-3-Methylmalate <=> 2-Oxobutanoate. 2-Oxobutanoate + CO2 + NADH + H+ <=> D-erythro-3-Methylmalate + NAD+ (R00994, EC 1.1.1.85). Catalysed by 3-isopropylmalate dehydrogenase: Trad_2208.

## Reaction sequence 73 (genes listed for only part of it)
1) L-Methionine <=> S-Adenosyl-L-methionine. Orthophosphate + Diphosphate + S-Adenosyl-L-methionine <=> ATP + L-Methionine + H2O (R00177, EC 2.5.1.6). Catalysed by S-adenosylmethionine synthetase: Trad_0336.
2) S-Adenosyl-L-methionine <=> S-Adenosyl-L-homocysteine. Reaction R10404. No gene is listed for this step.
3) S-Adenosyl-L-homocysteine <=> S-Ribosyl-L-homocysteine. S-Adenosyl-L-homocysteine + H2O <=> S-Ribosyl-L-homocysteine + Adenine (R00194, EC 3.2.2.9). Catalysed by adenosylhomocysteine nucleosidase: Trad_2198.
4) S-Ribosyl-L-homocysteine <=> L-Homocysteine. S-Ribosyl-L-homocysteine <=> (S)-4,5-Dihydroxypentane-2,3-dione + L-Homocysteine (R01291, EC 4.4.1.21). Catalysed by S-ribosylhomocysteine lyase: Trad_1591.
5) L-Homocysteine <=> L-Cystathionine. Reaction R10305. No gene is listed for this step.
6) L-Cystathionine <=> L-Cysteine. Reaction R01001. No gene is listed for this step.

## Reaction sequence 74 (genes listed for only part of it)
1) D-Fructose 6-phosphate <=> D-Mannose 6-phosphate. D-Mannose 6-phosphate <=> D-Fructose 6-phosphate (R00772, EC 5.3.1.8). Catalysed by mannose-6-phosphate isomerase: Trad_0183.
2) D-Mannose 6-phosphate <=> D-Mannose 1-phosphate. Reaction R01818. No gene is listed for this step.
3) D-Mannose 1-phosphate <=> GDP-mannose. GTP + D-Mannose 1-phosphate <=> Diphosphate + GDP-mannose (R00885, EC 2.7.7.13). Catalysed by mannose-1-phosphate guanylyltransferase: Trad_2871.
4) GDP-mannose <=> GDP-4-dehydro-6-deoxy-D-mannose. Reaction R00888 (Trad_2860), as in step 1 of reaction sequence 38.
5) GDP-4-dehydro-6-deoxy-D-mannose <=> GDP-4-amino-4,6-dideoxy-alpha-D-mannose. Reaction R10460. No gene is listed for this step.

## Reaction sequence 75 (genes listed for only part of it)
1) Propanoyl-CoA <=> (S)-Methylmalonyl-CoA. Reaction R01859. No gene is listed for this step.
2) (S)-Methylmalonyl-CoA <=> (R)-Methylmalonyl-CoA. (R)-Methylmalonyl-CoA <=> (S)-Methylmalonyl-CoA (R02765, EC 5.1.99.1). Catalysed by methylmalonyl-CoA/ethylmalonyl-CoA epimerase: Trad_1762.
3) (R)-Methylmalonyl-CoA <=> Succinyl-CoA (R00833, EC 5.4.99.2). Catalysed by methylmalonyl-CoA mutase, N-terminal domain: Trad_0513, Trad_1710; methylmalonyl-CoA mutase, C-terminal domain: Trad_1711.

## Reaction sequence 76 (genes listed for only part of it)
1) UDP-N-acetyl-alpha-D-glucosamine <=> UDP-N-acetyl-2-amino-2-deoxy-D-glucuronate. Reaction R00421. No gene is listed for this step.
2) UDP-N-acetyl-2-amino-2-deoxy-D-glucuronate <=> UDP-N-acetyl-D-galactosaminuronic acid (R08706, EC 5.1.3.45). Catalysed by UDP-N-acetylglucosamine/UDP-N-acetyl-alpha-D-glucosaminouronate 4-epimerase: Trad_0292.
3) From the substrate of step 1: UDP-N-acetyl-alpha-D-glucosamine <=> UDP-N-acetyl-D-galactosamine (R00418, EC 5.1.3.7). Catalysed by UDP-N-acetylglucosamine/UDP-N-acetyl-alpha-D-glucosaminouronate 4-epimerase: Trad_0292.
4) UDP-N-acetyl-D-galactosamine <=> UDP-N-acetyl-D-galactosaminuronic acid. Reaction R06894. No gene is listed for this step.

## Reaction sequence 77 (genes listed for only part of it)
1) D-Glucose 1-phosphate <=> UDP-glucose. Reaction R00289. No gene is listed for this step.
2) UDP-glucose <=> UDP-6-sulfoquinovose. UDP-glucose + Sulfite <=> UDP-6-sulfoquinovose + H2O (R05775, EC 3.13.1.1). Catalysed by UDP-sulfoquinovose synthase: Trad_1947.
3) UDP-6-sulfoquinovose + 1,2-Diacyl-sn-glycerol <=> Sulfoquinovosyldiacylglycerol. UDP-6-sulfoquinovose + 1,2-Diacyl-sn-glycerol <=> Sulfoquinovosyldiacylglycerol + UDP (R06867). Catalysed by sulfoquinovosyltransferase: Trad_1950.

## Further reactions
* 3-Hydroxypropionyl-CoA <=> Propenoyl-CoA. 3-Hydroxypropionyl-CoA <=> Propenoyl-CoA + H2O (R03045, EC 4.2.1.17). Catalysed by 3-hydroxyacyl-CoA dehydrogenase / enoyl-CoA hydratase / 3-hydroxybutyryl-CoA epimerase: Trad_2740.
* Propenoyl-CoA <=> Propanoyl-CoA. Propanoyl-CoA + NADP+ <=> Propenoyl-CoA + NADPH + H+ (R00919, EC 1.3.1.-). Catalysed by acrylyl-CoA reductase (NADPH): Trad_0536.
* Catechol <=> 2-Hydroxymuconate semialdehyde. Catechol + Oxygen <=> 2-Hydroxymuconate semialdehyde (R00816, EC 1.13.11.2). Catalysed by catechol 2,3-dioxygenase: Trad_1134.
* 4-Methylcatechol <=> 2-Hydroxy-5-methyl-cis,cis-muconic semialdehyde. 4-Methylcatechol + Oxygen <=> 2-Hydroxy-5-methyl-cis,cis-muconic semialdehyde (R05295, EC 1.13.11.2). Catalysed by catechol 2,3-dioxygenase: Trad_1134.
* 3-Oxo-OPC8-CoA <=> OPC6-CoA. OPC6-CoA + Acetyl-CoA <=> CoA + 3-Oxo-OPC8-CoA (R07891, EC 2.3.1.16). Catalysed by acetyl-CoA acyltransferase: Trad_2739, Trad_2771.
* 3-Oxo-OPC6-CoA <=> OPC4-CoA. OPC4-CoA + Acetyl-CoA <=> CoA + 3-Oxo-OPC6-CoA (R07895, EC 2.3.1.16). Catalysed by acetyl-CoA acyltransferase: Trad_2739, Trad_2771.
* 3-Oxo-OPC4-CoA <=> (+)-7-Isojasmonic acid CoA. (+)-7-Isojasmonic acid CoA + Acetyl-CoA <=> CoA + 3-Oxo-OPC4-CoA (R07899, EC 2.3.1.16). Catalysed by acetyl-CoA acyltransferase: Trad_2739, Trad_2771.
* (R)-(Homo)2-citrate <=> cis-(Homo)2-aconitate. (R)-(Homo)2-citrate <=> cis-(Homo)2-aconitate + H2O (R10392, EC 4.2.1.114). Catalysed by methanogen homoaconitase large subunit: Trad_1389; methanogen homoaconitase small subunit: Trad_1390.
* cis-(Homo)2-aconitate <=> (-)-threo-Iso(homo)2-citrate. cis-(Homo)2-aconitate + H2O <=> (-)-threo-Iso(homo)2-citrate (R10393, EC 4.2.1.114). Catalysed by methanogen homoaconitase large subunit: Trad_1389; methanogen homoaconitase small subunit: Trad_1390.
* (R)-(Homo)2-citrate <=> (-)-threo-Iso(homo)2-citrate (R10391, EC 4.2.1.114). Catalysed by methanogen homoaconitase large subunit: Trad_1389; methanogen homoaconitase small subunit: Trad_1390.
* (R)-(Homo)3-citrate <=> cis-(Homo)3-aconitate. (R)-(Homo)3-citrate <=> cis-(Homo)3-aconitate + H2O (R10395, EC 4.2.1.114). Catalysed by methanogen homoaconitase large subunit: Trad_1389; methanogen homoaconitase small subunit: Trad_1390.
* cis-(Homo)3-aconitate <=> (-)-threo-Iso(homo)3-citrate. cis-(Homo)3-aconitate + H2O <=> (-)-threo-Iso(homo)3-citrate (R10396, EC 4.2.1.114). Catalysed by methanogen homoaconitase large subunit: Trad_1389; methanogen homoaconitase small subunit: Trad_1390.
* (R)-(Homo)3-citrate <=> (-)-threo-Iso(homo)3-citrate (R10394, EC 4.2.1.114). Catalysed by methanogen homoaconitase large subunit: Trad_1389; methanogen homoaconitase small subunit: Trad_1390.
* (2S)-Ethylmalonyl-CoA <=> (2R)-Ethylmalonyl-CoA (R09979, EC 5.1.99.1). Catalysed by methylmalonyl-CoA/ethylmalonyl-CoA epimerase: Trad_1762.
* D-Erythrose 4-phosphate + Glycerone phosphate <=> Sedoheptulose 1,7-bisphosphate. Sedoheptulose 1,7-bisphosphate <=> Glycerone phosphate + D-Erythrose 4-phosphate (R01829, EC 4.1.2.13). Catalysed by fructose-bisphosphate aldolase, class II: Trad_1224, Trad_1278.
* 5'-Methylthioadenosine <=> 5-Methylthio-D-ribose. 5'-Methylthioadenosine + H2O <=> Adenine + 5-Methylthio-D-ribose (R01401, EC 3.2.2.9). Catalysed by adenosylhomocysteine nucleosidase: Trad_2198.
* 5'-Methylthioadenosine <=> S-Methyl-5-thio-D-ribose 1-phosphate. 5'-Methylthioadenosine + Orthophosphate <=> Adenine + S-Methyl-5-thio-D-ribose 1-phosphate (R01402, EC 2.4.2.28). Catalysed by purine-nucleoside/S-methyl-5'-thioadenosine phosphorylase / adenosine deaminase: Trad_2031.
* Uroporphyrinogen III <=> Precorrin 2. 2 S-Adenosyl-L-methionine + Uroporphyrinogen III <=> 2 S-Adenosyl-L-homocysteine + Precorrin 2 (R03194, EC 2.1.1.107). Catalysed by uroporphyrin-III C-methyltransferase: Trad_0902.
* Sirohydrochlorin <=> Cobalt-sirohydrochlorin. Sirohydrochlorin + Cobalt ion <=> Cobalt-sirohydrochlorin + 2 H+ (R05807, EC 4.99.1.3). Catalysed by sirohydrochlorin cobaltochelatase: Trad_0901.
* trans-Anhydromevalonate 5-phosphate <=> Isopentenyl phosphate. trans-Anhydromevalonate 5-phosphate <=> Isopentenyl phosphate + CO2 (R12895, EC 4.1.1.126). Catalysed by flavin prenyltransferase: Trad_0982.
* (5S,6S)-6-Amino-5-hydroxycyclohexa-1,3-diene-1-carboxylate <=> (1R,6S)-6-Amino-5-oxocyclohex-2-ene-1-carboxylate (R09707, EC 5.3.3.17). Catalysed by trans-2,3-dihydro-3-hydroxyanthranilate isomerase: Trad_1434.
* 5-Aminopentanoate <=> 5-Oxopentanoate. 5-Aminopentanoate + 2-Oxoglutarate <=> 5-Oxopentanoate + L-Glutamate (R02274, EC 2.6.1.48). Catalysed by 4-aminobutyrate aminotransferase / (S)-3-amino-2-methylpropionate transaminase / 5-aminovalerate transaminase: Trad_0121, Trad_1097.
* 5-Oxopentanoate <=> Glutarate. 5-Oxopentanoate + NAD+ + H2O <=> Glutarate + NADH + H+ (R02401, EC 1.2.1.20). Catalysed by succinate-semialdehyde dehydrogenase / glutarate-semialdehyde dehydrogenase: Trad_0120, Trad_0137.
* Glutaryl-CoA <=> Crotonoyl-CoA. Glutaryl-CoA + Electron-transferring flavoprotein <=> Crotonoyl-CoA + Reduced electron-transferring flavoprotein + CO2 (R02488, EC 1.3.8.6). Catalysed by glutaryl-CoA dehydrogenase: Trad_0057, Trad_2950.
* (1R,6R)-6-Hydroxy-2-succinylcyclohexa-2,4-diene-1-carboxylate <=> 2-Succinylbenzoate. 2-Succinylbenzoate + H2O <=> (1R,6R)-6-Hydroxy-2-succinylcyclohexa-2,4-diene-1-carboxylate (R04031, EC 4.2.1.113). Catalysed by o-succinylbenzoate synthase: Trad_2646.
* 1,4-Dihydroxy-2-naphthoyl-CoA <=> 1,4-Dihydroxy-2-naphthoate. 1,4-Dihydroxy-2-naphthoyl-CoA + H2O <=> 1,4-Dihydroxy-2-naphthoate + CoA (R07262, EC 3.1.2.28). Catalysed by 1,4-dihydroxy-2-naphthoyl-CoA hydrolase: Trad_1930.
* Delta1-Piperideine-2-carboxylate <=> L-Pipecolate. L-Pipecolate + NADP+ <=> Delta1-Piperideine-2-carboxylate + NADPH + H+ (R02203, EC 1.5.1.1). Catalysed by 1-piperideine-2-carboxylate/1-pyrroline-2-carboxylate reductase [NAD(P)H]: Trad_0061.
* L-2-Aminoadipate <=> 2-Oxoadipate. L-2-Aminoadipate + 2-Oxoglutarate <=> 2-Oxoadipate + L-Glutamate (R01939, EC 2.6.1.39). Catalysed by 2-aminoadipate transaminase: Trad_1414.
* UDP-N-acetyl-alpha-D-glucosamine <=> UDP-3-O-(3-hydroxytetradecanoyl)-N-acetylglucosamine. (3R)-3-Hydroxytetradecanoyl-[acyl-carrier protein] + UDP-N-acetyl-alpha-D-glucosamine <=> Acyl-carrier protein + UDP-3-O-(3-hydroxytetradecanoyl)-N-acetylglucosamine (R04567, EC 2.3.1.129). Catalysed by UDP-N-acetylglucosamine acyltransferase: Trad_0312.
* UDP-3-O-(3-hydroxytetradecanoyl)-N-acetylglucosamine <=> UDP-3-O-(3-hydroxytetradecanoyl)-D-glucosamine. UDP-3-O-(3-hydroxytetradecanoyl)-N-acetylglucosamine + H2O <=> UDP-3-O-(3-hydroxytetradecanoyl)-D-glucosamine + Acetate (R04587, EC 3.5.1.108). Catalysed by UDP-3-O-[3-hydroxymyristoyl] N-acetylglucosamine deacetylase: Trad_0315.
* UDP-3-O-(3-hydroxytetradecanoyl)-D-glucosamine <=> UDP-2,3-bis(3-hydroxytetradecanoyl)glucosamine. UDP-3-O-(3-hydroxytetradecanoyl)-D-glucosamine + (3R)-3-Hydroxytetradecanoyl-[acyl-carrier protein] <=> UDP-2,3-bis(3-hydroxytetradecanoyl)glucosamine + Acyl-carrier protein (R04550, EC 2.3.1.191). Catalysed by UDP-3-O-[3-hydroxymyristoyl] glucosamine N-acyltransferase: Trad_0316.
* Glycolate + Oxygen <=> Glyoxylate + Hydrogen peroxide (R00475, EC 1.1.3.15). Catalysed by glycolate dehydrogenase FAD-linked subunit: Trad_1568; glycolate dehydrogenase FAD-binding subunit: Trad_1569; glycolate dehydrogenase iron-sulfur subunit: Trad_1570.
* Glyoxylate + L-Glutamate <=> 2-Oxoglutarate + Glycine. Glycine + 2-Oxoglutarate <=> Glyoxylate + L-Glutamate (R00372, EC 2.6.1.44, 2.6.1.-). Catalysed by alanine-glyoxylate transaminase / (R)-3-amino-2-methylpropionate-pyruvate transaminase: Trad_1960; alanine-glyoxylate transaminase / serine-glyoxylate transaminase / serine-pyruvate transaminase: Trad_1349; 2-aminoadipate transaminase: Trad_1414.
* Glyoxylate <=> Glycine. L-Alanine + Glyoxylate <=> Pyruvate + Glycine (R00369, EC 2.6.1.44, 2.6.1.-). Catalysed by alanine-glyoxylate transaminase / (R)-3-amino-2-methylpropionate-pyruvate transaminase: Trad_1960; alanine-glyoxylate transaminase / serine-glyoxylate transaminase / serine-pyruvate transaminase: Trad_1349; 2-aminoadipate transaminase: Trad_1414.
* Uridine <=> alpha-D-Ribose 1-phosphate. Uridine + Orthophosphate <=> Uracil + alpha-D-Ribose 1-phosphate (R01876, EC 2.4.2.2). Catalysed by pyrimidine-nucleoside phosphorylase: Trad_2832.
* Demethylmenaquinol <=> Menaquinol. Demethylmenaquinol + S-Adenosyl-L-methionine <=> Menaquinol + S-Adenosyl-L-homocysteine (R09736, EC 2.1.1.163). Catalysed by demethylmenaquinone methyltransferase / 2-methoxy-6-polyprenyl-1,4-benzoquinol methylase: Trad_1207.
* 4-Hydroxybenzoate + all-trans-Polyprenyl diphosphate <=> 4-Hydroxy-3-polyprenylbenzoate. all-trans-Polyprenyl diphosphate + 4-Hydroxybenzoate <=> 4-Hydroxy-3-polyprenylbenzoate + Diphosphate (R05000, EC 2.5.1.39). Catalysed by 4-hydroxybenzoate polyprenyltransferase: Trad_2224.
* 4-Hydroxy-3-polyprenylbenzoate <=> 2-Polyprenylphenol. 2-Polyprenylphenol + CO2 <=> 4-Hydroxy-3-polyprenylbenzoate (R04985, EC 4.1.1.98). Catalysed by 4-hydroxy-3-polyprenylbenzoate decarboxylase: Trad_0863; flavin prenyltransferase: Trad_0982.
* 2-Methoxy-6-all-trans-polyprenyl-1,4-benzoquinol <=> 5-Methoxy-2-methyl-3-(all-trans-polyprenyl)benzene-1,4-diol. S-Adenosyl-L-methionine + 2-Methoxy-6-all-trans-polyprenyl-1,4-benzoquinol <=> S-Adenosyl-L-homocysteine + 5-Methoxy-2-methyl-3-(all-trans-polyprenyl)benzene-1,4-diol (R09737, EC 2.1.1.201). Catalysed by demethylmenaquinone methyltransferase / 2-methoxy-6-polyprenyl-1,4-benzoquinol methylase: Trad_1207.

The pathway described above: Metabolic pathways - Truepera radiovictrix
KEGG pathway tra01100
